Pathway: Metabolic pathways - Tripterygium wilfordii (thunder duke vine) (part 7 of 10)
KEGG pathway twl01100
Organism: Tripterygium wilfordii (thunder duke vine) (Eukaryotes > Plants > Eudicots > Bittersweet family)
Genes are placed on KEGG's reference pathway by orthology. The organism may not use every step.

Further reactions:
* 2-Oxoglutarate <=> L-Glutamate. L-Glutamate + NAD+ + H2O <=> 2-Oxoglutarate + Ammonia + NADH + H+ (R00243, EC 1.4.1.3). Catalysed by glutamate dehydrogenase (NAD(P)+): 119984806, 119993818, 120003249.
* Glyoxylate <=> Glycolate. Glycolate + NADP+ <=> Glyoxylate + NADPH + H+ (R00465, EC 1.1.1.79). Catalysed by glyoxylate/hydroxypyruvate reductase: 119981777, 119983023, 119984008, 119987401, 120007447, 120016058; glyoxylate/succinic semialdehyde reductase: 119999607, 119999815, 120001635.
* (4R)-4-Hydroxy-2-oxoglutarate <=> L-erythro-4-Hydroxyglutamate. L-erythro-4-Hydroxyglutamate + 2-Oxoglutarate <=> (4R)-4-Hydroxy-2-oxoglutarate + L-Glutamate (R05052, EC 2.6.1.1). Catalysed by aspartate aminotransferase, chloroplastic: 119993178, 119997355; aspartate aminotransferase, cytoplasmic: 119992582, 119992813, 119996230, 120005743; aspartate aminotransferase, mitochondrial: 119981724, 120012778.
* L-erythro-4-Hydroxyglutamate <=> L-1-Pyrroline-3-hydroxy-5-carboxylate. L-1-Pyrroline-3-hydroxy-5-carboxylate + NAD+ + 2 H2O <=> L-erythro-4-Hydroxyglutamate + NADH + H+ (R04444, EC 1.2.1.88). Catalysed by 1-pyrroline-5-carboxylate dehydrogenase: 119980354.
* L-erythro-4-Hydroxyglutamate <=> L-1-Pyrroline-3-hydroxy-5-carboxylate. L-1-Pyrroline-3-hydroxy-5-carboxylate + NADP+ + 2 H2O <=> L-erythro-4-Hydroxyglutamate + NADPH + H+ (R04445, EC 1.2.1.88). Catalysed by 1-pyrroline-5-carboxylate dehydrogenase: 119980354.
* L-erythro-4-Hydroxyglutamate <=> L-4-Hydroxyglutamate semialdehyde. L-erythro-4-Hydroxyglutamate + NADH + H+ <=> L-4-Hydroxyglutamate semialdehyde + NAD+ + H2O (R05051, EC 1.2.1.88). Catalysed by 1-pyrroline-5-carboxylate dehydrogenase: 119980354.
* L-Serine + Glyoxylate <=> Glycine + Hydroxypyruvate. L-Serine + Pyruvate <=> Hydroxypyruvate + L-Alanine (R00585, EC 2.6.1.51). Catalysed by alanine-glyoxylate transaminase / serine-glyoxylate transaminase / serine-pyruvate transaminase: 119990708, 120002008.
* Pyridoxine <=> Pyridoxine phosphate. ATP + Pyridoxine <=> ADP + Pyridoxine phosphate (R01909, EC 2.7.1.35). Catalysed by pyridoxine kinase: 119998892.
* Pyridoxine <=> Pyridoxine phosphate. Pyridoxine + Orthophosphate <=> Pyridoxine phosphate + H2O (R01911, EC 3.1.3.74). Catalysed by pyridoxal phosphate phosphatase PHOSPHO2: 119993095, 119997619, 120001562, 120001702.
* Glycine <=> L-Threonine. L-Threonine <=> Glycine + Acetaldehyde (R00751, EC 4.1.2.48). Catalysed by threonine aldolase: 120008542.
* Hydrogen cyanide + L-Cysteine <=> 3-Cyano-L-alanine. L-Cysteine + Hydrogen cyanide <=> Hydrogen sulfide + 3-Cyano-L-alanine (R03524, EC 4.4.1.9). Catalysed by L-3-cyanoalanine synthase/ cysteine synthase: 120003285.
* Acetate <=> Acetyl adenylate. ATP + Acetate <=> Diphosphate + Acetyl adenylate (R00316, EC 6.2.1.1). Catalysed by acetyl-CoA synthetase: 119993640; acetate/butyrate---CoA ligase: 119999231.
* Acetyl adenylate <=> Acetyl-CoA. Acetyl adenylate + CoA <=> AMP + Acetyl-CoA (R00236, EC 6.2.1.1). Catalysed by acetyl-CoA synthetase: 119993640; acetate/butyrate---CoA ligase: 119999231.
* Acetaldehyde <=> Acetate. Acetaldehyde + NAD+ + H2O <=> Acetate + NADH + H+ (R00710, EC 1.2.1.3). Catalysed by aldehyde dehydrogenase (NAD+): 119994633, 119997415, 119999292, 120001825, 120015868, 120016818, 120017045, 120017105; aldehyde dehydrogenase family 7 member A1: 119984486.
* (R)-Lactate <=> Methylglyoxal. (R)-Lactate <=> Methylglyoxal + H2O (R09796, EC 4.2.1.130). Catalysed by D-lactate dehydratase: 119991384, 120011282.
* Pyruvate <=> (R)-Lactate. (R)-Lactate + 2 Ferricytochrome c <=> Pyruvate + 2 Ferrocytochrome c + 2 H+ (R00197, EC 1.1.2.4). Catalysed by D-lactate dehydrogenase (cytochrome): 120013382.
* Acetyl phosphate <=> Acetate. Acetyl phosphate + H2O <=> Acetate + Orthophosphate (R00317, EC 3.6.1.7). Catalysed by acylphosphatase: 119998153, 120013837.
* Pyruvate <=> Acetyl-CoA. Pyruvate + CoA + NAD+ <=> Acetyl-CoA + CO2 + NADH + H+ (R00209, EC 1.2.1.104). Catalysed by pyruvate dehydrogenase E1 component subunit alpha: 119982167, 119983836, 119991878, 120000092, 120004521; pyruvate dehydrogenase E1 component subunit beta: 119991641, 120001092, 120007698, 120013872, 120015063; dihydrolipoyl dehydrogenase: 120012986, 120013589, 120014412, 120014718; pyruvate dehydrogenase E2 component (dihydrolipoyllysine-residue acetyltransferase): 119980117, 119991965, 119991978, 119996465, 120002902, 120003108, 120006429.
* Pyruvate <=> (S)-Lactate. (S)-Lactate + NAD+ <=> Pyruvate + NADH + H+ (R00703, EC 1.1.1.27). Catalysed by L-lactate dehydrogenase: 119980522, 119980605.
* Pyruvate <=> L-Cysteine. L-Cysteine + H2O <=> Hydrogen sulfide + Pyruvate + Ammonia (R00782, EC 4.4.1.13, 4.4.1.28). Catalysed by cysteine-S-conjugate beta-lyase: 119998353, 120012452; L-cysteine desulfhydrase: 119982925, 120009424.
* L-Cystine <=> Thiocysteine. L-Cystine + H2O <=> Pyruvate + Ammonia + Thiocysteine (R02408, EC 4.4.1.13). Catalysed by cysteine-S-conjugate beta-lyase: 119998353, 120012452.
* L-Cysteate <=> 3-Sulfopyruvate. L-Cysteate + 2-Oxoglutarate <=> 3-Sulfopyruvate + L-Glutamate (R02433, EC 2.6.1.1). Catalysed by aspartate aminotransferase, chloroplastic: 119993178, 119997355; aspartate aminotransferase, cytoplasmic: 119992582, 119992813, 119996230, 120005743; aspartate aminotransferase, mitochondrial: 119981724, 120012778.
* Pyruvate <=> Mercaptopyruvate. Mercaptopyruvate + Thioredoxin <=> Hydrogen sulfide + Pyruvate + Thioredoxin disulfide (R03105, EC 2.8.1.2). Catalysed by thiosulfate/3-mercaptopyruvate sulfurtransferase: 119985730, 119989224.
* D-Cysteine <=> Pyruvate. D-Cysteine + H2O <=> Hydrogen sulfide + Ammonia + Pyruvate (R01874, EC 4.4.1.15). Catalysed by D-cysteine desulfhydrase: 119987115, 119987116, 119990784.
* 3-Sulfinylpyruvate <=> 3-Sulfino-L-alanine. 3-Sulfino-L-alanine + 2-Oxoglutarate <=> 3-Sulfinylpyruvate + L-Glutamate (R02619, EC 2.6.1.1). Catalysed by aspartate aminotransferase, chloroplastic: 119993178, 119997355; aspartate aminotransferase, cytoplasmic: 119992582, 119992813, 119996230, 120005743; aspartate aminotransferase, mitochondrial: 119981724, 120012778.
* L-Cysteine + [Enzyme]-cysteine <=> [Enzyme]-S-sulfanylcysteine. [Enzyme]-cysteine + L-Cysteine <=> [Enzyme]-S-sulfanylcysteine + L-Alanine (R07460, EC 2.8.1.7). Catalysed by cysteine desulfurase: 119980641, 120006381.
* 3-Sulfino-L-alanine <=> Hypotaurine. 3-Sulfino-L-alanine <=> Hypotaurine + CO2 (R02466, EC 4.1.1.15). Catalysed by glutamate decarboxylase: 119985519, 119987321, 120012768.
* Taurine <=> L-Cysteate. L-Cysteate <=> Taurine + CO2 (R01682, EC 4.1.1.15). Catalysed by glutamate decarboxylase: 119985519, 119987321, 120012768.
* Hypotaurine <=> Taurine. Hypotaurine + NADPH + H+ + Oxygen <=> Taurine + NADP+ + H2O (R12959, EC 1.8.1.-). Catalysed by dimethylaniline monooxygenase (N-oxide forming) / hypotaurine monooxygenase: 119991245, 119992909, 119996014, 119996614, 119996615, 119997749, 119997782, 120001638, 120005413, 120005414, 120005420, 120005421, 120014734.
* Mercaptopyruvate <=> L-Cysteine. L-Cysteine + 2-Oxoglutarate <=> Mercaptopyruvate + Glutamate (R00896, EC 2.6.1.1). Catalysed by aspartate aminotransferase, chloroplastic: 119993178, 119997355; aspartate aminotransferase, cytoplasmic: 119992582, 119992813, 119996230, 120005743; aspartate aminotransferase, mitochondrial: 119981724, 120012778.
* Phosphoenolpyruvate <=> Pyruvate. Nucleoside triphosphate + Pyruvate <=> NDP + Phosphoenolpyruvate (R02320, EC 2.7.1.40). Catalysed by pyruvate kinase: 119983974, 119984594, 119987043, 119989052, 119991288, 119993081, 119993545, 119999009, 120002775, 120003966, 120004261, 120012226, 120013003, 120013162, 120015077, 120016993.
* Oxaloacetate <=> L-Aspartate. L-Aspartate + H2O + Oxygen <=> Oxaloacetate + Ammonia + Hydrogen peroxide (R00357, EC 1.4.3.16). Catalysed by L-aspartate oxidase: 120008995, 120011266.
* Glyoxylate <=> Glycolate. Glycolate + NAD+ <=> Glyoxylate + NADH + H+ (R00717, EC 1.1.1.29). Catalysed by glycerate dehydrogenase: 120002736.
* 2-Oxoglutarate <=> Succinyl-CoA. 2-Oxoglutarate + CoA + NAD+ <=> Succinyl-CoA + CO2 + NADH + H+ (R08549, EC 1.2.1.105). Catalysed by dihydrolipoyl dehydrogenase: 120012986, 120013589, 120014412, 120014718; 2-oxoglutarate dehydrogenase E2 component (dihydrolipoamide succinyltransferase): 119992196, 120000541, 120007825.
* trans,trans-Farnesyl diphosphate <=> Squalene. 2 trans,trans-Farnesyl diphosphate + NADPH + H+ <=> Squalene + 2 Diphosphate + NADP+ (R06223, EC 2.5.1.21). Catalysed by farnesyl-diphosphate farnesyltransferase: 120002694, 120014357.
* trans,trans-Farnesyl diphosphate <=> Nerolidol. trans,trans-Farnesyl diphosphate + H2O <=> Nerolidol + Diphosphate (R08374, EC 4.2.3.48). Catalysed by (3S,6E)-nerolidol synthase: 119990104, 119990105.
* trans,trans-Farnesyl diphosphate <=> beta-Caryophyllene. trans,trans-Farnesyl diphosphate <=> beta-Caryophyllene + Diphosphate (R08541, EC 4.2.3.57). Catalysed by alpha-humulene/beta-caryophyllene synthase: 119985452, 119988733, 120010736.
* Lanosterol <=> 4,4-Dimethyl-5alpha-cholesta-8,14,24-trien-3beta-ol. Lanosterol + 6 Reduced ferredoxin + 6 H+ + 3 Oxygen <=> 4,4-Dimethyl-5alpha-cholesta-8,14,24-trien-3beta-ol + Formate + 6 Oxidized ferredoxin + 4 H2O (R12323, EC 1.14.15.36). Catalysed by sterol 14alpha-demethylase: 120000140, 120007798.
* Zymosterol <=> 5alpha-Cholesta-7,24-dien-3beta-ol (R04804, EC 5.3.3.5). Catalysed by cholestenol Delta-isomerase: 120007031.
* Desmosterol <=> Cholesterol. Cholesterol + NADP+ <=> Desmosterol + H+ + NADPH (R01457, EC 1.3.1.72). Catalysed by Delta24-sterol reductase: 119995076, 119998734.
* 7-Dehydrodesmosterol <=> 7-Dehydrocholesterol. 7-Dehydrodesmosterol + NADPH + H+ <=> 7-Dehydrocholesterol + NADP+ (R07507, EC 1.3.1.72). Catalysed by Delta24-sterol reductase: 119995076, 119998734.
* Lathosterol <=> 5alpha-Cholesta-7,24-dien-3beta-ol. Lathosterol + NADP+ <=> 5alpha-Cholesta-7,24-dien-3beta-ol + NADPH + H+ (R05703, EC 1.3.1.72). Catalysed by Delta24-sterol reductase: 119995076, 119998734.
* 2-Methylpropanoyl-CoA <=> 2-Methylprop-2-enoyl-CoA. 2-Methylpropanoyl-CoA + Acceptor <=> 2-Methylprop-2-enoyl-CoA + Reduced acceptor (R02661, EC 1.3.8.7). Catalysed by acyl-CoA dehydrogenase: 120000006, 120013461.
* 2-Methylprop-2-enoyl-CoA <=> (S)-3-Hydroxyisobutyryl-CoA. 2-Methylprop-2-enoyl-CoA + H2O <=> (S)-3-Hydroxyisobutyryl-CoA (R04224, EC 4.2.1.17). Catalysed by enoyl-CoA hydratase: 120014062.
* (S)-3-Hydroxyisobutyryl-CoA <=> (S)-3-Hydroxyisobutyrate. (S)-3-Hydroxyisobutyryl-CoA + H2O <=> CoA + (S)-3-Hydroxyisobutyrate (R05064, EC 3.1.2.4). Catalysed by 3-hydroxyisobutyryl-CoA hydrolase: 119981633, 119981715, 119982328, 119987524, 119992570, 119995191, 120004397, 120004836, 120004946, 120006151.
* (S)-3-Hydroxyisobutyrate <=> (S)-Methylmalonate semialdehyde. (S)-3-Hydroxyisobutyrate + NAD+ <=> (S)-Methylmalonate semialdehyde + NADH + H+ (R05066, EC 1.1.1.31). Catalysed by 3-hydroxyisobutyrate/3-hydroxypropionate dehydrogenase: 119988537.
* (S)-Methylmalonate semialdehyde <=> Propanoyl-CoA. (S)-Methylmalonate semialdehyde + CoA + NAD+ <=> Propanoyl-CoA + CO2 + NADH + H+ (R00935, EC 1.2.1.27). Catalysed by malonate-semialdehyde dehydrogenase (acetylating) / methylmalonate-semialdehyde dehydrogenase: 119982350, 119982402, 119998678.
* (S)-Methylmalonate semialdehyde <=> Methylmalonate. (S)-Methylmalonate semialdehyde + NAD+ + H2O <=> Methylmalonate + NADH + H+ (R03869, EC 1.2.1.3). Catalysed by aldehyde dehydrogenase (NAD+): 119994633, 119997415, 119999292, 120001825, 120015868, 120016818, 120017045, 120017105; aldehyde dehydrogenase family 7 member A1: 119984486.
* 2-Methylpropanoyl-CoA <=> [Dihydrolipoyllysine-residue (2-methylpropanoyl)transferase] S-(2-methylpropanoyl)dihydrolipoyllysine. 2-Methylpropanoyl-CoA + Enzyme N6-(dihydrolipoyl)lysine <=> CoA + [Dihydrolipoyllysine-residue (2-methylpropanoyl)transferase] S-(2-methylpropanoyl)dihydrolipoyllysine (R02662, EC 2.3.1.168). Catalysed by 2-oxoisovalerate dehydrogenase E2 component (dihydrolipoyl transacylase): 120015103, 120016649.
* (9Z,12Z,15Z)-Octadecatrienoic acid <=> Phosphatidylcholine. Phosphatidylcholine + H2O <=> 1-Acyl-sn-glycero-3-phosphocholine + (9Z,12Z,15Z)-Octadecatrienoic acid (R07859, EC 3.1.1.4). Catalysed by secretory phospholipase A2: 120006318; TAG lipase / steryl ester hydrolase / phospholipase A2 / LPA acyltransferase: 119995164, 119998351.
* Phosphatidylcholine <=> Phosphatidate. Phosphatidylcholine + H2O <=> Phosphatidate + Choline (R01310, EC 3.1.4.4). Catalysed by phospholipase D1/2: 119980407, 119982174, 119982442, 119987020, 119996426, 119999914, 120000228, 120008868, 120010325, 120010960, 120011809, 120015080; phospholipase D3/4: 119997935.
* (9Z,12Z,15Z)-Octadecatrienoic acid <=> Phosphatidylcholine. Phosphatidylcholine + H2O <=> 2-Acyl-sn-glycero-3-phosphocholine + (9Z,12Z,15Z)-Octadecatrienoic acid (R07860, EC 3.1.1.32). Catalysed by phospholipase A1: 120003240.
* Phenylpyruvate <=> 2-Hydroxyphenylacetate. Phenylpyruvate + Oxygen <=> 2-Hydroxyphenylacetate + CO2 (R01372, EC 1.13.11.27). Catalysed by 4-hydroxyphenylpyruvate dioxygenase: 119981763.
* Phenylpyruvate <=> 2-Hydroxy-3-phenylpropenoate (R01378, EC 5.3.2.1). Catalysed by phenylpyruvate tautomerase: 119995010, 120013291.
* 2-Phenylacetamide <=> Phenylacetic acid. 2-Phenylacetamide + H2O <=> Phenylacetic acid + Ammonia (R02540, EC 3.5.1.4). Catalysed by amidase: 119991145, 119991147.
* 3-Fumarylpyruvate <=> Fumarate + Pyruvate. 3-Fumarylpyruvate + H2O <=> Fumarate + Pyruvate (R01085, EC 3.7.1.5). Catalysed by acylpyruvate hydrolase: 120015702.
* L-Phenylalanine <=> Phenethylamine. L-Phenylalanine <=> Phenethylamine + CO2 (R00699, EC 4.1.1.28). Catalysed by aromatic-L-amino-acid/L-tryptophan decarboxylase: 119990777, 120013678, 120013766.
* 3-(4-Hydroxyphenyl)pyruvate <=> 2-Hydroxy-3-(4-hydroxyphenyl)propenoate (R03342, EC 5.3.2.1). Catalysed by phenylpyruvate tautomerase: 119995010, 120013291.
* Mandelonitrile <=> Hydrogen cyanide. Mandelonitrile <=> Hydrogen cyanide + Benzaldehyde (R01767, EC 4.1.2.10). Catalysed by (R)-mandelonitrile lyase: 120008047, 120011473.
* Mandelonitrile <=> Prunasin. Prunasin + H2O <=> Mandelonitrile + D-Glucose (R02558, EC 3.2.1.21). Catalysed by beta-glucosidase: 119983172, 119983482, 119989099, 119990218, 119995986, 120002977, 120006844, 120016554, 120016555; beta-glucosidase: 119988021, 120001730, 120014901.
* Prunasin <=> Amygdalin. Prunasin + D-Glucose <=> Amygdalin + H2O (R02985, EC 3.2.1.21). Catalysed by beta-glucosidase: 119983172, 119983482, 119989099, 119990218, 119995986, 120002977, 120006844, 120016554, 120016555; beta-glucosidase: 119988021, 120001730, 120014901.
* Quercetin <=> Isoquercitrin. Isoquercitrin + H2O <=> Quercetin + beta-D-Glucose (R13065, EC 3.2.1.21). Catalysed by beta-glucosidase: 119988021, 120001730, 120014901.
* Caffeate <=> Ferulate. S-Adenosyl-L-methionine + Caffeate <=> S-Adenosyl-L-homocysteine + Ferulate (R03366, EC 2.1.1.68). Catalysed by caffeic acid 3-O-methyltransferase / acetylserotonin O-methyltransferase / flavone 3'-O-methyltransferase: 119980326, 119991969, 119993419.
* Ferulate <=> 5-Hydroxyferulic acid. Ferulate + NADPH + H+ + Oxygen <=> 5-Hydroxyferulic acid + NADP+ + H2O (R07440, EC 1.14.13.-). Catalysed by ferulate-5-hydroxylase: 120014785.
* 5-Hydroxyferulic acid <=> Sinapate. S-Adenosyl-L-methionine + 5-Hydroxyferulic acid <=> S-Adenosyl-L-homocysteine + Sinapate (R02379, EC 2.1.1.68). Catalysed by caffeic acid 3-O-methyltransferase / acetylserotonin O-methyltransferase / flavone 3'-O-methyltransferase: 119980326, 119991969, 119993419.
* 4-Coumaryl alcohol <=> p-Hydroxyphenyl lignin (R04007, EC 1.11.1.7). Catalysed by peroxidase: 119983158, 119987394, 119988787, 119991033, 119993778, 119995218, 119995262, 119995302, 119995303, 119995369, 119995409, 119995524, 119997124, 120000889, 120001024, 120001784, 120001942, 120002899, 120006251, 120008110, 120010354, 120012328, 120013096, 120013536, 120013537, 120013850, 120014565, 120015276, 120015441, 120017271; peroxiredoxin 6: 120015686.
* 5-O-Caffeoylshikimic acid <=> Caffeate. 5-O-Caffeoylshikimic acid + H2O <=> Caffeate + Shikimate (R10701, EC 3.1.1.-). Catalysed by caffeoylshikimate esterase: 119998243.
* Coniferyl alcohol <=> Guaiacyl lignin (R02596, EC 1.11.1.7). Catalysed by peroxidase: 119983158, 119987394, 119988787, 119991033, 119993778, 119995218, 119995262, 119995302, 119995303, 119995369, 119995409, 119995524, 119997124, 120000889, 120001024, 120001784, 120001942, 120002899, 120006251, 120008110, 120010354, 120012328, 120013096, 120013536, 120013537, 120013850, 120014565, 120015276, 120015441, 120017271; peroxiredoxin 6: 120015686.
* Sinapyl alcohol <=> Syringyl lignin (R03919, EC 1.11.1.7). Catalysed by peroxidase: 119983158, 119987394, 119988787, 119991033, 119993778, 119995218, 119995262, 119995302, 119995303, 119995369, 119995409, 119995524, 119997124, 120000889, 120001024, 120001784, 120001942, 120002899, 120006251, 120008110, 120010354, 120012328, 120013096, 120013536, 120013537, 120013850, 120014565, 120015276, 120015441, 120017271; peroxiredoxin 6: 120015686.
* D-Fructose 6-phosphate <=> D-Fructose 1,6-bisphosphate. Diphosphate + D-Fructose 6-phosphate <=> Orthophosphate + D-Fructose 1,6-bisphosphate (R00764, EC 2.7.1.90). Catalysed by diphosphate-dependent phosphofructokinase: 119989990, 119990860, 119999228, 120010332.
* D-Ribulose 5-phosphate <=> D-Ribulose. ATP + D-Ribulose <=> ADP + D-Ribulose 5-phosphate (R01526, EC 2.7.1.47). Catalysed by D-ribulokinase: 119995995; D-ribulokinase: 120007991.
* GTP <=> GMP. GTP + H2O <=> GMP + Diphosphate (R00426, EC 3.6.1.9). Catalysed by ectonucleotide pyrophosphatase/phosphodiesterase family member 1/3: 119993088, 119996780.
* GMP <=> GDP. GDP + H2O <=> GMP + Orthophosphate (R00328, EC 3.6.1.5). Catalysed by apyrase: 120001959, 120002713, 120008883; apyrase: 119993852, 119997726.
* GDP <=> GTP. GTP + H2O <=> GDP + Orthophosphate (R00335, EC 3.6.1.5). Catalysed by apyrase: 120001959, 120002713, 120008883; apyrase: 119993852, 119997726.
* GTP <=> Guanosine 3'-diphosphate 5'-triphosphate. ATP + GTP <=> AMP + Guanosine 3'-diphosphate 5'-triphosphate (R00429, EC 2.7.6.5). Catalysed by GTP pyrophosphokinase: 119981616, 119984860, 120002274, 120005984, 120013539.
* Guanosine 3'-diphosphate 5'-triphosphate <=> Guanosine 3',5'-bis(diphosphate). Guanosine 3'-diphosphate 5'-triphosphate + H2O <=> Guanosine 3',5'-bis(diphosphate) + Orthophosphate (R03409, EC 3.6.1.11). Catalysed by exopolyphosphatase: 119980427.
* GDP <=> GTP. GTP + Pyruvate <=> GDP + Phosphoenolpyruvate (R00430, EC 2.7.1.40). Catalysed by pyruvate kinase: 119983974, 119984594, 119987043, 119989052, 119991288, 119993081, 119993545, 119999009, 120002775, 120003966, 120004261, 120012226, 120013003, 120013162, 120015077, 120016993.
* GTP <=> 3',5'-Cyclic GMP. GTP <=> 3',5'-Cyclic GMP + Diphosphate (R00434, EC 4.6.1.2). Catalysed by phytosulfokine receptor 1: 119991849; leucine-rich repeat receptor-like protein kinase PEPR: 119985136, 120004235, 120010363.
* Guanine <=> GMP. GMP + Diphosphate <=> Guanine + 5-Phospho-alpha-D-ribose 1-diphosphate (R01229, EC 2.4.2.8). Catalysed by hypoxanthine phosphoribosyltransferase: 120016297.
* Xanthine <=> Xanthosine 5'-phosphate. Xanthosine 5'-phosphate + Diphosphate <=> Xanthine + 5-Phospho-alpha-D-ribose 1-diphosphate (R02142, EC 2.4.2.8). Catalysed by hypoxanthine phosphoribosyltransferase: 120016297.
* Xanthosine 5'-phosphate <=> Xanthosine. Xanthosine 5'-phosphate + H2O <=> Xanthosine + Orthophosphate (R02719, EC 3.1.3.5). Catalysed by 5'/3'-nucleotidase: 119998910, 120001563, 120004592, 120014603.
* 1,7-Dimethylxanthine <=> 1,7-Dimethyluric acid. 1,7-Dimethylxanthine + Oxygen + H2O <=> 1,7-Dimethyluric acid + Hydrogen peroxide (R07977, EC 1.17.3.2). Catalysed by xanthine dehydrogenase/oxidase: 119996112.
* dGTP <=> dGMP. dGTP + H2O <=> dGMP + Diphosphate (R01855, EC 3.6.1.-). Catalysed by XTP/dITP diphosphohydrolase: 120007020, 120015186.
* Deoxyguanosine <=> dGMP. dGMP + H2O <=> Deoxyguanosine + Orthophosphate (R01968, EC 3.1.3.5, 3.1.3.89). Catalysed by 5'/3'-nucleotidase: 119998910, 120001563, 120004592, 120014603; 5'-deoxynucleotidase: 120001425, 120004995.
* Dihydrofolate <=> Folate. Dihydrofolate + NAD+ <=> Folate + NADH + H+ (R02235, EC 1.5.1.3). Catalysed by dihydrofolate reductase / thymidylate synthase: 120002759, 120013798.
* Folate <=> Tetrahydrofolate. Tetrahydrofolate + 2 NAD+ <=> Folate + 2 NADH + 2 H+ (R00937, EC 1.5.1.3). Catalysed by dihydrofolate reductase / thymidylate synthase: 120002759, 120013798.
* Tetrahydrofolate <=> 10-Formyltetrahydrofolate. 10-Formyltetrahydrofolate + H2O <=> Formate + Tetrahydrofolate (R00944, EC 3.5.1.10). Catalysed by formyltetrahydrofolate deformylase: 119987287, 120016134.
* Tetrahydrofolate <=> 10-Formyltetrahydrofolate. L-Methionyl-tRNA + 10-Formyltetrahydrofolate <=> Tetrahydrofolate + N-Formylmethionyl-tRNA (R03940, EC 2.1.2.9). Catalysed by methionyl-tRNA formyltransferase: 119988818.
* Tetrahydrofolate <=> 5,10-Methenyltetrahydrofolate. 5'-Phosphoribosylglycinamide + 5,10-Methenyltetrahydrofolate + H2O <=> 5'-Phosphoribosyl-N-formylglycinamide + Tetrahydrofolate (R04326, EC 2.1.2.2). Catalysed by phosphoribosylglycinamide formyltransferase: 120016027.
* Folate <=> Tetrahydrofolate. Tetrahydrofolate + 2 NADP+ <=> Folate + 2 NADPH + 2 H+ (R00940, EC 1.5.1.3). Catalysed by dihydrofolate reductase / thymidylate synthase: 120002759, 120013798.
* Dihydrofolate <=> Folate. Dihydrofolate + NADP+ <=> Folate + NADPH + H+ (R02236, EC 1.5.1.3). Catalysed by dihydrofolate reductase / thymidylate synthase: 120002759, 120013798.
* Methanethiol <=> Hydrogen sulfide. Methanethiol + Oxygen + H2O <=> Hydrogen sulfide + Formaldehyde + Hydrogen peroxide (R01851, EC 1.8.3.4). Catalysed by methanethiol oxidase: 120013524.
* Thiosulfate <=> Sulfite. Thiosulfate + Cyanide ion <=> Sulfite + Thiocyanate (R01931, EC 2.8.1.1). Catalysed by thiosulfate/3-mercaptopyruvate sulfurtransferase: 119985730, 119989224.
* Sulfate <=> Adenylyl sulfate. ADP + Sulfate <=> Orthophosphate + Adenylyl sulfate (R00530, EC 2.7.7.5). Catalysed by sulfate adenylyltransferase (ADP) / adenylylsulfatase: 119979964.
* ADP <=> AMP. ADP + H2O <=> AMP + Orthophosphate (R00122, EC 3.6.1.5). Catalysed by apyrase: 120001959, 120002713, 120008883; apyrase: 119993852, 119997726.
* AMP <=> Adenosine. ATP + Adenosine <=> ADP + AMP (R00185, EC 2.7.1.20). Catalysed by adenosine kinase: 119990234, 119999015, 120004751.
* AMP <=> Adenine. AMP + Diphosphate <=> Adenine + 5-Phospho-alpha-D-ribose 1-diphosphate (R00190, EC 2.4.2.7). Catalysed by adenine phosphoribosyltransferase: 119986405, 119993047, 119997655, 120009570, 120010125, 120010649, 120016288.
* ATP <=> AMP. ATP + H2O <=> AMP + Diphosphate (R00087, EC 3.6.1.9). Catalysed by ectonucleotide pyrophosphatase/phosphodiesterase family member 1/3: 119993088, 119996780.
* dATP <=> dADP. dATP + Pyruvate <=> dADP + Phosphoenolpyruvate (R01138, EC 2.7.1.40). Catalysed by pyruvate kinase: 119983974, 119984594, 119987043, 119989052, 119991288, 119993081, 119993545, 119999009, 120002775, 120003966, 120004261, 120012226, 120013003, 120013162, 120015077, 120016993.
* dADP <=> dAMP. ATP + dAMP <=> ADP + dADP (R01547, EC 2.7.4.3). Catalysed by adenylate kinase: 119980241, 119983561, 119984704, 119985094, 119985952, 119988867, 119996457, 120000125, 120000128, 120004892, 120011226; adenylate kinase: 120016252.
* dAMP <=> Deoxyadenosine. dAMP + H2O <=> Deoxyadenosine + Orthophosphate (R02088, EC 3.1.3.5, 3.1.3.89). Catalysed by 5'/3'-nucleotidase: 119998910, 120001563, 120004592, 120014603; 5'-deoxynucleotidase: 120001425, 120004995.
* Sulfate <=> Adenylyl sulfate. Adenylyl sulfate + H2O <=> AMP + Sulfate (R00531, EC 3.6.2.1). Catalysed by sulfate adenylyltransferase (ADP) / adenylylsulfatase: 119979964.
* Sulfite <=> Sulfate. Sulfite + Oxygen + H2O <=> Sulfate + Hydrogen peroxide (R00533, EC 1.8.3.1). Catalysed by sulfite oxidase: 119999976, 120008409.
* S-Sulfanylglutathione <=> Sulfite. S-Sulfanylglutathione + Oxygen + H2O <=> Glutathione + Sulfite (R08678, EC 1.13.11.18). Catalysed by sulfur dioxygenase: 119981767.
* L-Methionine <=> Methanethiol. L-Methionine + H2O <=> Methanethiol + Ammonia + 2-Oxobutanoate (R00654, EC 4.4.1.11). Catalysed by methionine-gamma-lyase: 119980500.
* L-Methionine <=> 4-Methylthio-2-oxobutanoic acid. L-Methionine + Indolepyruvate <=> 4-Methylthio-2-oxobutanoic acid + L-Tryptophan (R12055, EC 2.6.1.-). Catalysed by aromatic aminotransferase: 120007904.
* Phytyl diphosphate <=> Geranylgeranyl diphosphate. Geranylgeranyl diphosphate + 3 H+ + 3 NADPH <=> Phytyl diphosphate + 3 NADP+ (R02063, EC 1.3.1.83). Catalysed by geranylgeranyl diphosphate/geranylgeranyl-bacteriochlorophyllide a reductase: 119990626, 120009962.
* 1-(5'-Phosphoribosyl)-5-amino-4-imidazolecarboxamide <=> 5-Amino-4-imidazolecarboxyamide. 1-(5'-Phosphoribosyl)-5-amino-4-imidazolecarboxamide + Diphosphate <=> 5-Amino-4-imidazolecarboxyamide + 5-Phospho-alpha-D-ribose 1-diphosphate (R04378, EC 2.4.2.7). Catalysed by adenine phosphoribosyltransferase: 119986405, 119993047, 119997655, 120009570, 120010125, 120010649, 120016288.
* IMP <=> Hypoxanthine. IMP + Diphosphate <=> Hypoxanthine + 5-Phospho-alpha-D-ribose 1-diphosphate (R01132, EC 2.4.2.8). Catalysed by hypoxanthine phosphoribosyltransferase: 120016297.
* Dimethylallyl diphosphate <=> tRNA containing 6-isopentenyladenosine. Dimethylallyl diphosphate + tRNA adenine <=> Diphosphate + tRNA containing 6-isopentenyladenosine (R01122, EC 2.5.1.75). Catalysed by tRNA dimethylallyltransferase: 119988591.
* Dimethylallyl diphosphate <=> Isopentenyladenosine-5'-triphosphate. Dimethylallyl diphosphate + ATP <=> Isopentenyladenosine-5'-triphosphate + Diphosphate (R08051, EC 2.5.1.112). Catalysed by adenylate dimethylallyltransferase (cytokinin synthase): 119984616, 120001720, 120007094, 120011771.
* 3-Methyl-2-oxobutanoic acid <=> [Dihydrolipoyllysine-residue (2-methylpropanoyl)transferase] S-(2-methylpropanoyl)dihydrolipoyllysine. 3-Methyl-2-oxobutanoic acid + Enzyme N6-(lipoyl)lysine <=> [Dihydrolipoyllysine-residue (2-methylpropanoyl)transferase] S-(2-methylpropanoyl)dihydrolipoyllysine + CO2 (R01701, EC 1.2.4.4). Catalysed by 2-oxoisovalerate dehydrogenase E1 component subunit alpha: 120016407; 2-oxoisovalerate dehydrogenase E1 component subunit beta: 119980072.
* 2-Oxobutanoate <=> 2-(alpha-Hydroxypropyl)thiamine diphosphate. 2-Oxobutanoate + Thiamin diphosphate <=> 2-(alpha-Hydroxypropyl)thiamine diphosphate + CO2 (R10996, EC 1.2.4.4). Catalysed by 2-oxoisovalerate dehydrogenase E1 component subunit alpha: 120016407; 2-oxoisovalerate dehydrogenase E1 component subunit beta: 119980072.
* 2-(alpha-Hydroxypropyl)thiamine diphosphate <=> Enzyme N6-(S-propyldihydrolipoyl)lysine. 2-(alpha-Hydroxypropyl)thiamine diphosphate + Enzyme N6-(lipoyl)lysine <=> Enzyme N6-(S-propyldihydrolipoyl)lysine + Thiamin diphosphate (R10997, EC 1.2.4.4). Catalysed by 2-oxoisovalerate dehydrogenase E1 component subunit alpha: 120016407; 2-oxoisovalerate dehydrogenase E1 component subunit beta: 119980072.
* (S)-3-Methyl-2-oxopentanoic acid <=> [Dihydrolipoyllysine-residue (2-methylpropanoyl)transferase] S-(2-methylbutanoyl)dihydrolipoyllysine. (S)-3-Methyl-2-oxopentanoic acid + Enzyme N6-(lipoyl)lysine <=> [Dihydrolipoyllysine-residue (2-methylpropanoyl)transferase] S-(2-methylbutanoyl)dihydrolipoyllysine + CO2 (R04225, EC 1.2.4.4). Catalysed by 2-oxoisovalerate dehydrogenase E1 component subunit alpha: 120016407; 2-oxoisovalerate dehydrogenase E1 component subunit beta: 119980072.
* (S)-2-Methylbutanoyl-CoA <=> [Dihydrolipoyllysine-residue (2-methylpropanoyl)transferase] S-(2-methylbutanoyl)dihydrolipoyllysine. (S)-2-Methylbutanoyl-CoA + Enzyme N6-(dihydrolipoyl)lysine <=> CoA + [Dihydrolipoyllysine-residue (2-methylpropanoyl)transferase] S-(2-methylbutanoyl)dihydrolipoyllysine (R03174, EC 2.3.1.168). Catalysed by 2-oxoisovalerate dehydrogenase E2 component (dihydrolipoyl transacylase): 120015103, 120016649.
* alpha-D-Glucose <=> D-Fructose (R00878, EC 5.3.1.5). Catalysed by xylose isomerase: 119992480, 119996998.
* D-Fructose <=> D-Fructose 6-phosphate. ATP + D-Fructose <=> ADP + D-Fructose 6-phosphate (R00760, EC 2.7.1.1, 2.7.1.4). Catalysed by hexokinase: 119986101, 119997707, 120004031, 120005880, 120007649, 120008893, 120010289, 120012324; fructokinase: 119980270, 119982164, 119984134, 119985097, 119995203, 120004752, 120007931.
* D-Fructose 1-phosphate <=> Glycerone phosphate. D-Fructose 1-phosphate <=> Glycerone phosphate + D-Glyceraldehyde (R02568, EC 4.1.2.13). Catalysed by fructose-bisphosphate aldolase, class I: 119982008, 119985415, 119991177, 119993409, 119998698, 120002438, 120002835, 120013352, 120013440.
* alpha-D-Glucose <=> beta-D-Glucose (R01602, EC 5.1.3.3). Catalysed by aldose 1-epimerase: 119993538.
* beta-D-Glucose <=> beta-D-Glucose 6-phosphate. ATP + beta-D-Glucose <=> ADP + beta-D-Glucose 6-phosphate (R01600, EC 2.7.1.1). Catalysed by hexokinase: 119986101, 119997707, 120004031, 120005880, 120007649, 120008893, 120010289, 120012324.
* CTP <=> CMP. CTP + H2O <=> CMP + Diphosphate (R00515, EC 3.6.1.9). Catalysed by ectonucleotide pyrophosphatase/phosphodiesterase family member 1/3: 119993088, 119996780.
* CMP <=> Cytidine. CMP + H2O <=> Cytidine + Orthophosphate (R00511, EC 3.1.3.5, 3.1.3.91). Catalysed by 5'/3'-nucleotidase: 119998910, 120001563, 120004592, 120014603; 7-methylguanosine nucleotidase: 119980603.
* Cytidine <=> Uridine. Cytidine + H2O <=> Uridine + Ammonia (R01878, EC 3.5.4.5). Catalysed by cytidine deaminase: 119993094, 119997885.
* Uridine <=> Uracil. Uridine + H2O <=> Uracil + D-Ribose (R01080, EC 3.2.2.3). Catalysed by uridine nucleosidase: 119995133, 119999036, 120006137.
* Malonate <=> Malonyl-CoA. ATP + Malonate + CoA <=> AMP + Diphosphate + Malonyl-CoA (R12300, EC 6.2.1.76, 6.2.1.-). Catalysed by malonyl-CoA/methylmalonyl-CoA synthetase: 119990383, 120011548.
* Uracil <=> Pseudouridine 5'-phosphate. Uracil + D-Ribose 5-phosphate <=> Pseudouridine 5'-phosphate + H2O (R01055, EC 4.2.1.70). Catalysed by pseudouridylate synthase: 119989465.
* CMP <=> Cytidine. ATP + Cytidine <=> ADP + CMP (R00513, EC 2.7.1.48). Catalysed by uridine kinase: 119981266, 119987292, 119989708, 119991169, 120000826, 120001409, 120011224.
* CMP <=> Cytidine. UTP + Cytidine <=> UDP + CMP (R00516). Catalysed by uridine kinase: 119981266, 119987292, 119989708, 119991169, 120000826, 120001409, 120011224.
* CMP <=> Cytidine. GTP + Cytidine <=> GDP + CMP (R00517, EC 2.7.1.48). Catalysed by uridine kinase: 119981266, 119987292, 119989708, 119991169, 120000826, 120001409, 120011224.
* CMP <=> Cytidine. dATP + Cytidine <=> dADP + CMP (R01548). Catalysed by uridine kinase: 119981266, 119987292, 119989708, 119991169, 120000826, 120001409, 120011224.
* CMP <=> Cytidine. dGTP + Cytidine <=> dGDP + CMP (R02091). Catalysed by uridine kinase: 119981266, 119987292, 119989708, 119991169, 120000826, 120001409, 120011224.
